One subsystem of mcadre_results (LewisLabUCSD/iCHO3K), a genome-scale metabolic model of Homo sapiens: 36 reactions and 10 genes.

reaction | equation | compartment | EC | gene rule | PMID
fatty-acid--CoA ligase (tetradecanoate) | ATP + CoA + tetradecanoate (n-C14:0) -> AMP + Diphosphate + Tetradecanoyl-CoA (n-C14:0CoA) | cytosol | - | ACSL3 | -
fatty-acid--CoA ligase | ATP + CoA + pentadecanoate <-> AMP + Diphosphate + pentadecanoyl Coenzyme A | cytosol | - | (22305.2) or (ACSL4) or (ACSL1) or (ACSL3) or (ACSL3) or (22305.1) | -
C160 fatty acid activation | ATP + CoA + Hexadecanoate (n-C16:0) -> AMP + Palmitoyl-CoA (n-C16:0CoA) + Diphosphate | cytosol | - | (ACSL3) or (22305.2) or (ACSL5) or (22305.1) or (ACSL1) or (ACSL3) | -
fatty-acid--CoA ligase (hexadecenoate) | ATP + CoA + Hexadecenoate (n-C16:1) <-> AMP + Hexadecenoyl-CoA (n-C16:1CoA) + Diphosphate | cytosol | - | ACSL1 | -
fatty-acid--CoA ligase | ATP + CoA + heptadecanoate <-> AMP + heptadecanoyl coa + Diphosphate | cytosol | - | (22305.2) or (ACSL4) or (ACSL1) or (ACSL3) or (ACSL3) or (22305.1) | -
C180 fatty acid activation | ATP + CoA + octadecanoate (n-C18:0) -> AMP + Diphosphate + Stearoyl-CoA (n-C18:0CoA) | cytosol | - | (22305.2) or (ACSL3) or (ACSL5) or (ACSL3) or (ACSL1) or (22305.1) | -
fatty-acid--CoA ligase | ATP + CoA + vaccenic acid <-> AMP + Diphosphate + vaccenyl coenzyme A | cytosol | - | ACSL1 | -
fatty-acid--CoA ligase | ATP + CoA + elaidic acid <-> AMP + trans-Octadec-2-enoyl-CoA + Diphosphate | cytosol | - | ACSL1 | -
C181 fatty acid activation | ATP + CoA + octadecenoate (n-C18:1) -> AMP + Octadecenoyl-CoA (n-C18:1CoA) + Diphosphate | cytosol | - | (ACSL1) or (ACSL3) or (ACSL3) | -
fatty-acid--CoA ligase | ATP + CoA + linoleic acid (all cis C18:2) n-6 <-> AMP + linoleic coenzyme A + Diphosphate | cytosol | 6.2.1.3 | ACSL1 | -
fatty-acid--CoA ligase | ATP + CoA + linoelaidic acid (all trans C18:2) <-> AMP + linoelaidyl coenzyme A + Diphosphate | cytosol | - | ACSL1 | -
fatty-acid--CoA ligase | ATP + CoA + gamma-linolenic acid <-> AMP + gamma-linolenoyl-CoA + Diphosphate | cytosol | - | ACSL1 | -
fatty-acid--CoA ligase | ATP + CoA + alpha-Linolenic acid, C18:3, n-3 <-> AMP + alpha-Linolenoyl-CoA + Diphosphate | cytosol | 6.2.1.3 | ACSL1 | -
fatty-acid--CoA ligase | ATP + CoA + stearidonic acid C18:4, n-3 <-> AMP + Diphosphate + stearidonyl coenzyme A | cytosol | - | ACSL1 | -
fatty-acid--CoA ligase | ATP + CoA + pristanic acid -> AMP + Diphosphate + pristanoyl coa | cytosol | - | SLC27A2 | -
fatty-acid--CoA ligase | Arachidic acid + ATP + CoA <-> AMP + arachidyl coenzyme A + Diphosphate | cytosol | - | ACSL1 | -
fatty-acid--CoA ligase | ATP + CoA + dihomo-gamma-linolenic acid (n-6) <-> AMP + dihomo-gamma-linolenyl coenzyme A + Diphosphate | cytosol | - | ACSL1 | -
fatty-acid--CoA ligase | arachidonic acid + ATP + CoA <-> AMP + C20:4-CoA + Diphosphate | cytosol | 6.2.1.15 | ACSL1 | -
fatty-acid--CoA ligase | ATP + CoA + eicosatetranoic acid <-> AMP + eicosatetranoyl coenzyme A + Diphosphate | cytosol | - | ACSL1 | -
arachidonic acid activation | arachidonic acid + ATP + CoA -> AMP + C20:4-CoA + Diphosphate | cytosol | - | (22305.1) or (ACSL3) or (ACSL3) or (ACSL1) or (22305.2) or (ACSL4) or (ACSL4) | -
fatty-acid--CoA ligase | ATP + CoA + timnodonic acid C20:5, n-3 <-> AMP + Diphosphate + timnodonyl coenzyme A | cytosol | - | ACSL1 | -
fatty-acid--CoA ligase | adrenic acid + ATP + CoA <-> adrenyl coenzyme A + AMP + Diphosphate | cytosol | - | ACSL1 | -
fatty-acid--CoA ligase | ATP + CoA + docosa-4,7,10,13,16-pentaenoic acid (n-6) <-> AMP + docosa-4,7,10,13,16-pentaenoyl coenzyme A + Diphosphate | cytosol | - | ACSL1 | -
fatty-acid--CoA ligase | ATP + clupanodonic acid + CoA <-> AMP + clupanodonyl CoA + Diphosphate | cytosol | - | ACSL1 | -
fatty-acid--CoA ligase | ATP + CoA + cervonic acid, C22:6 n-3 <-> AMP + cervonyl coenzyme A + Diphosphate | cytosol | - | ACSL1 | -
C226 fatty acid activation | ATP + CoA + cervonic acid, C22:6 n-3 -> AMP + cervonyl coenzyme A + Diphosphate | cytosol | - | - | -
fatty-acid--CoA ligase | ATP + CoA + lignoceric acid <-> AMP + lignocericyl coenzyme A + Diphosphate | cytosol | - | ACSL1 | -
fatty-acid--CoA ligase | ATP + CoA + nervonic acid <-> AMP + nervonyl coenzyme A + Diphosphate | cytosol | - | ACSL1 | -
fatty-acid--CoA ligase | ATP + CoA + tetracosatetraenoic acid n-6 <-> AMP + Diphosphate + tetracosatetraenoyl coenzyme A | cytosol | - | ACSL1 | -
fatty-acid--CoA ligase | ATP + CoA + tetracosapentaenoic acid, n-6 <-> AMP + Diphosphate + tetracosapentaenoyl coenzyme A, n-6 | cytosol | - | ACSL1 | -
fatty-acid--CoA ligase | ATP + CoA + tetracosapentaenoic acid, n-3 <-> AMP + Diphosphate + tetracosapentaenoyl coenzyme A, n-3 | cytosol | - | ACSL1 | -
fatty-acid--CoA ligase | ATP + CoA + tetracosahexaenoic acid, n-3 <-> AMP + Diphosphate + tetracosahexaenoyl coenzyme A | cytosol | - | ACSL1 | -
fatty-acid--CoA ligase (n-C26:0) | ATP + CoA + hexacosanoate (n-C26:0) <-> AMP + Hexacosanoyl-CoA (n-C26:0CoA) + Diphosphate | cytosol | - | ACSL1 | -
fatty-acid--CoA ligase (butanoate), mitochondrial | ATP + Butyrate (n-C4:0) + CoA -> AMP + Butanoyl-CoA + Diphosphate | mitochondrion | 6.2.1.2 | ACSM1 | -
fatty-acid--CoA ligase (octanoate) | ATP + CoA + octanoate (n-C8:0) -> AMP + Octanoyl-CoA (n-C8:0CoA) + Diphosphate | cytosol | - | (ACSL3) or (ACSL3) | -
Beta oxidation  fatty acid | 4 CoA + 3 FAD + 4 H2O + trans-Hexadec-2-enoyl-CoA + 4 NAD+ -> 4 Acetyl-CoA + 3 FADH2 + 4 H+ + 4 NADH + Octanoyl-CoA (n-C8:0CoA) | mitochondrion | - | (ACADM) or (ACADS) | -

Genes: ACSL3, 22305.2, ACSL4, ACSL1, 22305.1, ACSL5, SLC27A2, ACSM1, ACADM, ACADS

Subsystem: Fatty acid activation